One subsystem of AGORA2 Bacillus cereus IS195, a genome-scale metabolic model of Bacillus cereus IS195, version 2.01: 22 reactions and 40 genes.

1. aspartate kinase, irreversible
   L-aspartate + ATP => 4-Phospho-L-aspartate + ADP  (cytosol)
   Genes: 1053213.3.2405.peg or 1053213.3.4384.peg

2. aspartate-semialdehyde dehydrogenase, EC 1.2.1.11
   L-Aspartate 4-semialdehyde + NADP+ + phosphate <=> 4-Phospho-L-aspartate + H+ + NADPH  (cytosol)
   Genes: 1053213.3.2404_2.peg or 1053213.3.3695_2.peg

3. choline dehydrogenase, EC 1.1.1.-, 1.1.1.1
   Choline + NAD+ => betaine aldehyde + H+ + NADH  (cytosol)
   Genes: WP_000437340.1 or IGQ_RS02220 or IGQ_RS15835 or IGQ_RS19580 or WP_000546064.1 or WP_000645253.1 or WP_001158497.1 or WP_000644320.1 or IGQ_RS17960

4. L-Serine hydro-lyase (adding homocysteine)
   Hydrogen sulfide + L-serine => L-cysteine + H2O  (cytosol)
   Genes: IGQ_RS02230

5. pro-D[c]:oxygen oxidoreductase (deaminating), EC 1.4.3.3
   O2 + D-proline => 1-pyrroline-2-carboxylate + Hydrogen peroxide + H+  (cytosol)
   Genes: IGQ_RS17130

6. Glycine Hydroxymethyltransferase, Reversible, EC 2.1.2.1
   L-serine + 5,6,7,8-Tetrahydrofolate <=> Glycine + H2O + 5,10-Methylenetetrahydrofolate  (cytosol)
   Genes: 1053213.3.1395.peg

7. glycine-cleavage complex, EC 1.4.4.2
   Glycine + H+ + Lipoylprotein => S-Aminomethyldihydrolipoylprotein + CO2  (cytosol)
   Genes: IGQ_RS01505 or IGQ_RS01510

8. glycine cleavage complex, EC 2.1.2.10
   S-Aminomethyldihydrolipoylprotein + 5,6,7,8-Tetrahydrofolate => Dihydrolipolprotein + 5,10-Methylenetetrahydrofolate + Ammonium  (cytosol)
   Genes: (IGQ_RS01515 and IGQ_RS05345) or (WP_000088580.1 or IGQ_RS09260)

9. glycine-cleavage complex, EC 1.8.1.4
   Dihydrolipolprotein + NAD+ => H+ + Lipoylprotein + NADH  (cytosol)
   Genes: (IGQ_RS05345 and unknown gene) or (IGQ_RS05345 and IGQ_RS01510 and IGQ_RS01505)

10. glycine C-acetyltransferase irreversible
   Acetyl-CoA + Glycine => L-2-amino-3-oxobutanoic acid + CoA  (cytosol)
   Genes: 1053213.3.2093_4.peg

11. glycerate dehydrogenase, EC 1.1.1.29
   H+ + 3-hydroxypyruvate + NADH <=> D-glycerate + NAD+  (cytosol)
   Genes: (IGQ_RS04890 or IGQ_RS23870) or (IGQ_RS23870 or IGQ_RS04890) or (IGQ_RS23870 or IGQ_RS04890)

12. Glycerate dehydrogenase (NADP), EC 1.1.1.79, 1.1.1.81
   H+ + 3-hydroxypyruvate + NADPH <=> D-glycerate + NADP+  (cytosol)
   Genes: (IGQ_RS23870 or IGQ_RS04890) or (IGQ_RS04890 or IGQ_RS23870)

13. homoserine dehydrogenase (NADH), EC 1.1.1.3
   L-homoserine + NAD+ <=> L-Aspartate 4-semialdehyde + H+ + NADH  (cytosol)
   Genes: 1053213.3.1486.peg or 1053213.3.3564.peg or 1053213.3.4245.peg

14. homoserine dehydrogenase (NADPH), EC 1.1.1.3
   L-homoserine + NADP+ <=> L-Aspartate 4-semialdehyde + H+ + NADPH  (cytosol)
   Genes: 1053213.3.1486.peg or 1053213.3.3564.peg or 1053213.3.4245.peg

15. homoserine kinase, EC 2.7.1.39
   ATP + L-homoserine => ADP + H+ + O-phosphonato-L-homoserine(2-)  (cytosol)
   Genes: 1053213.3.4243_6.peg or 1053213.3.667_6.peg

16. Threonine Synthase, EC 4.2.3.1
   H2O + O-phosphonato-L-homoserine(2-) => phosphate + L-threonine  (cytosol)
   Genes: 1053213.3.4244.peg

17. L-threonine dehydrogenase, EC 1.1.1.103
   NAD+ + L-threonine => L-2-amino-3-oxobutanoic acid + H+ + NADH  (cytosol)
   Genes: 1053213.3.2094.peg

18. L-Threonine Deaminase, EC 4.3.1.19
   L-threonine => 2-Oxobutanoate + Ammonium  (cytosol)
   Genes: 1053213.3.3663_2.peg or 1053213.3.4346_3.peg

19. 3-Phospho-D-glycerateNAD+ 2-oxidoreductase, EC 1.1.1.95
   3-Phospho-D-glycerate + NAD+ <=> 3-phosphonatooxypyruvate(3-) + H+ + NADH  (cytosol)
   Genes: 1053213.3.2947.peg

20. Phosphoserine Transaminase, EC 2.6.1.52
   3-phosphonatooxypyruvate(3-) + L-glutamate => 2-Oxoglutarate + O-Phospho-L-serine  (cytosol)
   Genes: 1053213.3.2946_2.peg

21. sarcosine oxidase, EC 1.5.3.1
   H2O + O2 + Sarcosine => formaldehyde + Glycine + Hydrogen peroxide  (cytosol)
   Genes: unknown gene and (IGQ_RS17115 or IGQ_RS17110)

22. d_Serine deaminase, EC 4.3.1.18
   D-serine => Ammonium + Pyruvate  (cytosol)
   Genes: WP_000675897.1 or IGQ_RS22290

Genes: 1053213.3.2404_2.peg, 1053213.3.3695_2.peg, 1053213.3.2405.peg, 1053213.3.4384.peg, WP_000437340.1, IGQ_RS02220, IGQ_RS15835, IGQ_RS19580, WP_000546064.1, WP_000645253.1, WP_001158497.1, WP_000644320.1, IGQ_RS17960, IGQ_RS02230, IGQ_RS17130, IGQ_RS01505, IGQ_RS01510, IGQ_RS01515, IGQ_RS05345, WP_000088580.1, IGQ_RS09260, 1053213.3.1395.peg, 1053213.3.2093_4.peg, IGQ_RS04890, IGQ_RS23870, 1053213.3.1486.peg, 1053213.3.3564.peg, 1053213.3.4245.peg, 1053213.3.4243_6.peg, 1053213.3.667_6.peg, 1053213.3.2947.peg, 1053213.3.2946_2.peg, IGQ_RS17115, IGQ_RS17110, WP_000675897.1, IGQ_RS22290, 1053213.3.2094.peg, 1053213.3.3663_2.peg, 1053213.3.4346_3.peg, 1053213.3.4244.peg

Subsystem: Glycine, serine, alanine, and threonine metabolism